Nostoc-punctiforme (paromita98/RECONSTRUCTION-OF-GENOME-SCALE-METABOLIC-MODEL): L-tyrosine degradation III
Organism: Nostoc punctiforme
22 reactions and 4 genes.

reaction | equation | compartment | EC | gene rule | PMID
rxn00483_c0: L-Tryptophan:2-oxoglutarate aminotransferase | 2-Oxoglutarate + L-Tryptophan ⇌ L-Glutamate + Indolepyruvate | cytosol | 2.6.1.1, 2.6.1.57, 2.6.1.27 | NC_010628_1_241149_239992 | -
rxn00493_c0: L-Phenylalanine:2-oxoglutarate aminotransferase | 2-Oxoglutarate + L-Phenylalanine ⇌ L-Glutamate + Phenylpyruvate | cytosol | 2.6.1.1, 2.6.1.57, 2.6.1.27 | NC_010628_1_241149_239992 or NC_010628_1_4978524_4977415 | -
rxn01947_c0: 5-Hydroxy-L-tryptophan:2-oxoglutarate aminotransferase | 2-Oxoglutarate + 5-Hydroxy-L-tryptophan ⇌ L-Glutamate + 5-Hydroxyindolepyruvate | cytosol | 2.6.1.1, 2.6.1.57, 2.6.1.27 | NC_010628_1_241149_239992 | -
rxn00491_c0: L-phenylalanine:pyruvate aminotransferase | Pyruvate + L-Phenylalanine ⇌ L-Alanine + Phenylpyruvate | cytosol | 2.6.1.58 | - | -
rxn16114_c0: L-tyrosine:pyruvate aminotransferase | Pyruvate + L-Tyrosine ⇌ L-Alanine + p-hydroxyphenylpyruvate | cytosol | 2.6.1.58 | - | -
rxn00543_c0: Ethanol:NAD+ oxidoreductase | NAD + Ethanol ⇌ H+ + NADH + Acetaldehyde | cytosol | 1.1.1.1 | NC_010628_1_7714506_7713340 | -
rxn00763_c0: Glycerol:NAD+ oxidoreductase | NAD + Glycerol ⇌ H+ + NADH + D-Glyceraldehyde | cytosol | 1.1.1.1 | NC_010628_1_2990710_2989949 or NC_010628_1_7714506_7713340 | -
rxn01530_c0: Retinol:NAD+ oxidoreductase | NAD + Retinol ⇌ H+ + NADH + Retinal | cytosol | 1.1.1.1 | NC_010628_1_7714506_7713340 | -
rxn01710_c0: Propane-1,3-diol:NAD+ 1-oxidoreductase | H+ + NADH + Propanal ⇌ NAD + Optal | cytosol | 1.1.1.1 | NC_010628_1_7714506_7713340 | -
rxn01902_c0: Phenylethylalcohol:NAD+ oxidoreductase | NAD + 2-phenylethanol ⇌ H+ + NADH + alpha-Tolualdehyde | cytosol | 1.1.1.1 | NC_010628_1_7714506_7713340 | -
rxn02996_c0: 4-Hydroxyphenylethanol:NAD+ oxidoreductase | NAD + Tyrosol ⇌ H+ + NADH + 4-Hydroxyphenylacetaldehyde | cytosol | 1.1.1.1 | NC_010628_1_7714506_7713340 | -
rxn03282_c0: rxn03282 | NAD + 5beta-Cholestane-3alpha,7alpha,26-triol ⇌ H+ + NADH + 3alpha,7alpha-Dihydroxy-5beta-cholestan-26-al | cytosol | 1.1.1.1 | NC_010628_1_7714506_7713340 | -
rxn03333_c0: 3,4-Dihydroxyphenylethyleneglycol:NAD+ oxidoreductase | NAD + 3,4-Dihydroxyphenylethyleneglycol ⇌ H+ + NADH + 3,4-Dihydroxymandelaldehyde | cytosol | 1.1.1.1 | NC_010628_1_7714506_7713340 | -
rxn03955_c0: 3-Methylbutanol:NAD(P) oxidoreductase | NAD + Isoamyl alcohol ⇌ H+ + NADH + 3-Methylbutanal | cytosol | 1.1.1.1 | NC_010628_1_7714506_7713340 | -
rxn04726_c0: 1-hydroxymethylnaphthalene:NAD+ oxidoreductase | NAD + 1-Naphthalenemethanol ⇌ H+ + NADH + 1-Naphthaldehyde | cytosol | 1.1.1.1 | NC_010628_1_7714506_7713340 | -
rxn04736_c0: (2-naphthyl)methanol:NAD+ oxidoreductase | NAD + (2-Naphthyl)methanol ⇌ H+ + NADH + 2-Naphthaldehyde | cytosol | 1.1.1.1 | NC_010628_1_7714506_7713340 | -
rxn04908_c0: Trichloroethanol:NAD+ oxidoreductase | H+ + NADH + Chloral hydrate → H2O + NAD + Trichloroethanol | cytosol | 1.1.1.1 | NC_010628_1_7714506_7713340 | -
rxn11809_c0: alcophosphamide:NAD+ oxidoreductase | H+ + NADH + Aldophosphamide ⇌ NAD + Alcophosphamide | cytosol | 1.1.1.1 | NC_010628_1_7714506_7713340 | -
rxn11834_c0: 2-phenyl-1,3-propanediol monocarbamate:NAD+ oxidoreductase | NAD + 2-Phenyl-1,3-propanediol monocarbamate ⇌ H+ + NADH + 3-Carbamoyl-2-phenylpropionaldehyde | cytosol | 1.1.1.1 | NC_010628_1_7714506_7713340 | -
rxn11838_c0: 4-hydroxy-5-phenyltetrahydro-1,3-oxazin-2-one:NAD+ oxidoreductase | NAD + 4-Hydroxy-5-phenyltetrahydro-1,3-oxazin-2-one ⇌ H+ + NADH + 5-Phenyl-1,3-oxazinane-2,4-dione | cytosol | 1.1.1.1 | NC_010628_1_7714506_7713340 | -
rxn14054_c0: trans-3-Chloro-2-propene-1-ol:NAD+ oxidoreductase | NAD + trans-3-Chloro-2-propene-1-ol ⇌ H+ + NADH + 3-Chloroallyl aldehyde | cytosol | 1.1.1.1 | NC_010628_1_7714506_7713340 | -
rxn14089_c0: cis-3-Chloro-2-propene-1-ol:NAD+ oxidoreductase | NAD + cis-3-Chloro-2-propene-1-ol ⇌ H+ + NADH + cis-3-Chloroallyl aldehyde | cytosol | 1.1.1.1 | NC_010628_1_7714506_7713340 | -